Organism: Bos taurus
Category: Metabolite Pathway / Metabolic
Propagated by homology from SMP0017006

## Description
A triglyceride (TG, triacylglycerol, TAG, or triacylglyceride) is an ester derived from glycerol and three fatty acids. Triglycerides are the main constituents of body fat in humans and other animals, as well as vegetable fat. They are also present in the blood to enable the bidirectional transference of adipose fat and blood glucose from the liver, and are a major component of human skin oils. (Wikipedia) De novo biosynthesis of triglycerides is also known as the phosphatidic acid pathway, and it is mainly associated with the liver and adipose tissue. All membrane-localized enzymes are coloured dark green in the image. First, dihydroxyacetone phosphate (or glycerone phosphate) from glycolysis is used by the cytosolic enzyme glycerol-3-phosphate dehydrogenase [NAD(+)] to synthesize sn-glycerol 3-phosphate. Second, the mitochondrial outer membrane enzyme glycerol-3-phosphate acyltransferase esterifies an acyl-group to the sn-1 position of sn-glycerol 3-phosphate to form 1-acyl-sn-glycerol 3-phosphate (lysophosphatidic acid or LPA). The next three steps are localized to the endoplasmic reticulum membrane. The enzyme 1-acyl-sn-glycerol-3-phosphate acyltransferase converts LPA into phosphatidic acid (1,2-diacyl-sn-glycerol 3-phosphate) by esterifying an acyl-group to the sn-2 position of the glycerol backbone. Next, magnesium-dependent phosphatidate phosphatase catalyzes the conversion of phosphatidic acid into diacylglycerol. Last, the enzyme diacylglycerol O-acyltransferase synthesizes triacylglycerol from diacylglycerol and a fatty acyl-CoA.

## Reactions among these elements
1. Dihydroxyacetone phosphate + NADH => Glycerol 3-phosphate + NAD; catalysed by Glycerol-3-phosphate dehydrogenase [NAD(+)], cytoplasmic (GPD1)
2. Pentadecanoyl-CoA + Glycerol 3-phosphate => Coenzyme A + LysoPA(15:0/0:0); catalysed by Glycerol-3-phosphate acyltransferase (GNPAT), glycerol-3-phosphate acyltransferase
3. LysoPA(15:0/0:0) + Stearoyl-CoA => Coenzyme A + PA(15:0/18:0); catalysed by 1-Acyl-sn-glycerol-3-phosphate acyltransferase (AGPAT1)
4. PA(15:0/18:0) + Water => DG(15:0/18:0/0:0) + Phosphate; catalysed by Phosphatidate phosphatase
5. DG(15:0/18:0/0:0) + Myristoleoyl-CoA => TG(15:0/18:0/14:1(9Z)) + Coenzyme A; catalysed by Diacylglycerol O-acyltransferase

## Proteins
Glycerol-3-phosphate dehydrogenase [NAD(+)], cytoplasmic (GPD1, Q5EA88)

## Metabolites
Coenzyme A; DG(15:0/18:0/0:0); Dihydroxyacetone phosphate; Glycerol 3-phosphate; Hydrogen Ion; LysoPA(15:0/0:0); Myristoleoyl-CoA; NAD; NADH; PA(15:0/18:0); Pentadecanoyl-CoA; Phosphate; Stearoyl-CoA; TG(15:0/18:0/14:1(9Z)); Water

## References
PMID 16305752, PMID 16276094, PMID 11860120, PMID 19393038, PMID 11827942, PMID 12077321

Pathway: De Novo Triacylglycerol Biosynthesis TG(15:0/18:0/14:1(9Z)) (SMP0151449, PW153118)